# Cardiolipin Biosynthesis CL(22:5(7Z,10Z,13Z,16Z,19Z)/18:2(9Z,12Z)/16:1(9Z)/18:0) (SMP0243435)

Organism: Homo sapiens
Category: Metabolite Pathway / Metabolic

## Summary
Cardiolipin (CL) is an important component of the inner mitochondrial membrane where it constitutes about 20% of the total lipid composition. It is essential for the optimal function of numerous enzymes that are involved in mitochondrial energy metabolism (Wikipedia). Cardiolipin biosynthesis occurs mainly in the mitochondria, but there also exists an alternative synthesis route for CDP-diacylglycerol that takes place in the endoplasmic reticulum. This second route may supplement this pathway. All membrane-localized enzymes are coloured dark green in the image. First, dihydroxyacetone phosphate (or glycerone phosphate) from glycolysis is used by the cytosolic enzyme glycerol-3-phosphate dehydrogenase [NAD(+)] to synthesize sn-glycerol 3-phosphate. Second, the mitochondrial outer membrane enzyme glycerol-3-phosphate acyltransferase esterifies an acyl-group to the sn-1 position of sn-glycerol 3-phosphate to form 1-acyl-sn-glycerol 3-phosphate (lysophosphatidic acid or LPA). Third, the enzyme 1-acyl-sn-glycerol-3-phosphate acyltransferase converts LPA into phosphatidic acid (PA or 1,2-diacyl-sn-glycerol 3-phosphate) by esterifying an acyl-group to the sn-2 position of the glycerol backbone. PA is then transferred to the inner mitochondrial membrane to continue cardiolipin synthesis. Fourth, magnesium-dependent phosphatidate cytidylyltransferase catalyzes the conversion of PA into CDP-diacylglycerol. Fifth, CDP-diacylglycerol--glycerol-3-phosphate 3-phosphatidyltransferase synthesizes phosphatidylglycerophosphate (PGP). Sixth, phosphatidylglycerophosphatase and protein-tyrosine phosphatase dephosphorylates PGP to form phosphatidylglycerol (PG). Last, cardiolipin synthase catalyzes the synthesis of cardiolipin by transferring a phosphatidyl group from a second CDP-diacylglycerol to PG. It requires a divalent metal cation cofactor.

## Proteins
Glycerol-3-phosphate dehydrogenase [NAD(+)], cytoplasmic (GPD1, P21695); 1-Acyl-sn-glycerol-3-phosphate acyltransferase epsilon (AGPAT5, Q9NUQ2); Phosphatidate cytidylyltransferase 2 (CDS2, O95674); CDP-diacylglycerol--glycerol-3-phosphate 3-phosphatidyltransferase, mitochondrial (PGS1, Q32NB8); Phosphatidylglycerophosphatase and protein-tyrosine phosphatase 1 (PTPMT1, Q8WUK0); Cardiolipin synthase (CRLS1, Q9UJA2); Glycerol-3-phosphate acyltransferase

## Genes in the diagram
GPAM

## Metabolites
CDP-DG(16:1(9Z)/18:0); CDP-DG(22:5(7Z,10Z,13Z,16Z,19Z)/18:2(9Z,12Z)); Clupanodonoyl-CoA; Coenzyme A; Cytidine monophosphate; Cytidine triphosphate; Dihydroxyacetone phosphate; Glycerol 3-phosphate; Hydrogen Ion; Linoleoyl-CoA; LysoPA(22:5(7Z,10Z,13Z,16Z,19Z)/0:0); NAD; NADH; PA(22:5(7Z,10Z,13Z,16Z,19Z)/18:2(9Z,12Z)); PG(16:0/16:0); PGP(22:5(7Z,10Z,13Z,16Z,19Z)/18:2(9Z,12Z)); Phosphate; Pyrophosphate; Water

## Reactions among these elements
1. Dihydroxyacetone phosphate + NADH => Glycerol 3-phosphate + NAD; catalyst: Glycerol-3-phosphate dehydrogenase [NAD(+)], cytoplasmic (GPD1)
2. Clupanodonoyl-CoA + Glycerol 3-phosphate => Coenzyme A + LysoPA(22:5(7Z,10Z,13Z,16Z,19Z)/0:0); catalyst: Glycerol-3-phosphate acyltransferase (GPAM)
3. LysoPA(22:5(7Z,10Z,13Z,16Z,19Z)/0:0) + Linoleoyl-CoA => PA(22:5(7Z,10Z,13Z,16Z,19Z)/18:2(9Z,12Z)) + Coenzyme A; catalyst: 1-Acyl-sn-glycerol-3-phosphate acyltransferase epsilon (AGPAT5)
4. Cytidine triphosphate + PA(22:5(7Z,10Z,13Z,16Z,19Z)/18:2(9Z,12Z)) => Pyrophosphate + CDP-DG(22:5(7Z,10Z,13Z,16Z,19Z)/18:2(9Z,12Z)); catalyst: Phosphatidate cytidylyltransferase 2 (CDS2)
5. CDP-DG(22:5(7Z,10Z,13Z,16Z,19Z)/18:2(9Z,12Z)) + Glycerol 3-phosphate => PGP(22:5(7Z,10Z,13Z,16Z,19Z)/18:2(9Z,12Z)) + Cytidine monophosphate; catalyst: CDP-diacylglycerol--glycerol-3-phosphate 3-phosphatidyltransferase, mitochondrial (PGS1)

## References
PMID 16678169, PMID 21173190, PMID 22409430, PMID 18238778, PMID 16460752, PMID 24549054, PMID 7772607, PMID 14702039, PMID 17974005